D-Glutamine and D-glutamate metabolism in Ligilactobacillus hayakitensis DSM 18933 = JCM 14209
Subsystem of Lactobacillus hayakitensis DSM 18933 = JCM 14209 (Tjmoutinho/Lactobacillus), a genome-scale metabolic model of Ligilactobacillus hayakitensis DSM 18933 = JCM 14209. It holds 3 reactions and 3 genes.
The model file names no subsystems; reactions are grouped by the subsystem or pathway that their identifiers have in BiGG, VMH, KEGG or MetaCyc, so a group may be only a fragment of its pathway.

1. glutamate racemase (rxn00193_c), EC 5.1.1.3
   L-Glutamate <=> D-Glutamate  (cytosol)
   Genes: 1423755_._3_._peg_._840 or 1423755_._3_._peg_._919

2. UDP-N-acetylmuramoyl-L-alanine:D-glutamate ligase(ADP-forming) (rxn02008_c), EC 6.3.2.9
   ATP + D-Glutamate + UDP-N-acetylmuramoyl-L-alanine => ADP + Phosphate + H+ + UDP-N-acetylmuramoyl-L-alanyl-D-glutamate  (cytosol)
   Genes: 1423755_._3_._peg_._928

3. UDP-N-acetylmuramate:L-alanine ligase (ADP-forming) (rxn02286_c), EC 6.3.2.8
   ATP + L-Alanine + UDP-MurNAc => ADP + Phosphate + H+ + UDP-N-acetylmuramoyl-L-alanine  (cytosol)